agita_genomic (mishakula-group/Dechloromonas_agitata_GSM): Selenoamino acid metabolism
Organism: an organism or community that the file does not name
4 reactions and 7 genes.
The model file names no subsystems; reactions are grouped by the subsystem or pathway that their identifiers have in BiGG, VMH, KEGG or MetaCyc, so a group may be only a fragment of its pathway.

1. ATP:selenide, water phosphotransferase (agitata_SELNPS_agitata_c), EC 2.7.9.3
   ATP0 [agitata_c] + H2O0 [agitata_c] + Selenide0 [agitata_c] + 0.01 agitata_SELNPS_agitata_c upper bound [fraction_reaction] <=> AMP0 [agitata_c] + 2 H+0 [agitata_c] + Phosphate0 [agitata_c] + Selenophosphate0 [agitata_c] + 0.01 agitata_SELNPS_agitata_c lower bound [fraction_reaction]
   Genes: agitata_NZ_KI912532_1_2029054_2030031

2. O3-Acetyl-L-serine acetate-lyase (adding hydrogen sulfide) (agitata_ACSERL_agitata_c), EC 2.5.1.47
   O-Acetyl-L-serine0 [agitata_c] + Selenide0 [agitata_c] + 0.01 agitata_ACSERL_agitata_c upper bound [fraction_reaction] => Acetate0 [agitata_c] + H+0 [agitata_c] + Selenocysteine0 [agitata_c]
   Genes: agitata_NZ_KI912532_1_3300241_3299729 or agitata_NZ_KI912532_1_979589_978666

3. Selenocystathionine Lysteine-lyase (deaminating) (agitata_SELCYSTGL_agitata_c), EC 4.4.1.1, 4.2.1.15
   H2O0 [agitata_c] + Selenocystathionine0 [agitata_c] + 0.01 agitata_SELCYSTGL_agitata_c upper bound [fraction_reaction] <=> 2-Oxobutyrate0 [agitata_c] + NH30 [agitata_c] + Selenocysteine0 [agitata_c] + 0.01 agitata_SELCYSTGL_agitata_c lower bound [fraction_reaction]
   Genes: agitata_NZ_KI912532_1_3148521_3149789 or agitata_NZ_KI912532_1_89936_88902

4. Selenocystathionine L-homocysteine-lyase (deaminating) (agitata_SELCYSTL_agitata_c), EC 4.4.1.13, 4.4.1.6, 4.4.1.8
   H2O0 [agitata_c] + Selenocystathionine0 [agitata_c] + 0.01 agitata_SELCYSTL_agitata_c upper bound [fraction_reaction] => NH30 [agitata_c] + Pyruvate0 [agitata_c] + Selenohomocysteine0 [agitata_c]
   Genes: agitata_NZ_KI912532_1_3148515_3149783 or agitata_NZ_KI912532_1_89963_88911

Genes: agitata_NZ_KI912532_1_2029054_2030031, agitata_NZ_KI912532_1_3300241_3299729, agitata_NZ_KI912532_1_979589_978666, agitata_NZ_KI912532_1_3148521_3149789, agitata_NZ_KI912532_1_89936_88902, agitata_NZ_KI912532_1_3148515_3149783, agitata_NZ_KI912532_1_89963_88911